Cardiolipin Biosynthesis CL(10:0/17:0/i-19:0/i-24:0) (SMP0178562)

Organism: Homo sapiens
Category: Metabolite Pathway / Metabolic

Description
Cardiolipin (CL) is an important component of the inner mitochondrial membrane where it constitutes about 20% of the total lipid composition. It is essential for the optimal function of numerous enzymes that are involved in mitochondrial energy metabolism (Wikipedia). Cardiolipin biosynthesis occurs mainly in the mitochondria, but there also exists an alternative synthesis route for CDP-diacylglycerol that takes place in the endoplasmic reticulum. This second route may supplement this pathway. All membrane-localized enzymes are coloured dark green in the image. First, dihydroxyacetone phosphate (or glycerone phosphate) from glycolysis is used by the cytosolic enzyme glycerol-3-phosphate dehydrogenase [NAD(+)] to synthesize sn-glycerol 3-phosphate. Second, the mitochondrial outer membrane enzyme glycerol-3-phosphate acyltransferase esterifies an acyl-group to the sn-1 position of sn-glycerol 3-phosphate to form 1-acyl-sn-glycerol 3-phosphate (lysophosphatidic acid or LPA). Third, the enzyme 1-acyl-sn-glycerol-3-phosphate acyltransferase converts LPA into phosphatidic acid (PA or 1,2-diacyl-sn-glycerol 3-phosphate) by esterifying an acyl-group to the sn-2 position of the glycerol backbone. PA is then transferred to the inner mitochondrial membrane to continue cardiolipin synthesis. Fourth, magnesium-dependent phosphatidate cytidylyltransferase catalyzes the conversion of PA into CDP-diacylglycerol. Fifth, CDP-diacylglycerol--glycerol-3-phosphate 3-phosphatidyltransferase synthesizes phosphatidylglycerophosphate (PGP). Sixth, phosphatidylglycerophosphatase and protein-tyrosine phosphatase dephosphorylates PGP to form phosphatidylglycerol (PG). Last, cardiolipin synthase catalyzes the synthesis of cardiolipin by transferring a phosphatidyl group from a second CDP-diacylglycerol to PG. It requires a divalent metal cation cofactor.

Proteins
Glycerol-3-phosphate dehydrogenase [NAD(+)], cytoplasmic (GPD1, P21695); 1-Acyl-sn-glycerol-3-phosphate acyltransferase epsilon (AGPAT5, Q9NUQ2); Phosphatidate cytidylyltransferase 2 (CDS2, O95674); CDP-diacylglycerol--glycerol-3-phosphate 3-phosphatidyltransferase, mitochondrial (PGS1, Q32NB8); Phosphatidylglycerophosphatase and protein-tyrosine phosphatase 1 (PTPMT1, Q8WUK0); Cardiolipin synthase (CRLS1, Q9UJA2); Glycerol-3-phosphate acyltransferase

Genes in the diagram
GPAM

Metabolites
CDP-DG(i-19:0/i-24:0); Coenzyme A; Cytidine monophosphate; Cytidine triphosphate; Decanoyl-CoA; Dihydroxyacetone phosphate; Glycerol 3-phosphate; Heptadecanoyl-CoA; Hydrogen Ion; LysoPA(10:0/0:0); NAD; NADH; PA(10:0/17:0); PG(16:0/16:0); Phosphate; Pyrophosphate; Water

Reactions among these elements
1. Dihydroxyacetone phosphate + NADH => Glycerol 3-phosphate + NAD; enzyme: Glycerol-3-phosphate dehydrogenase [NAD(+)], cytoplasmic (GPD1)
2. Decanoyl-CoA + Glycerol 3-phosphate => Coenzyme A + LysoPA(10:0/0:0); enzyme: Glycerol-3-phosphate acyltransferase (GPAM), glycerol-3-phosphate acyltransferase
3. LysoPA(10:0/0:0) + Heptadecanoyl-CoA => Coenzyme A + PA(10:0/17:0); enzyme: 1-Acyl-sn-glycerol-3-phosphate acyltransferase epsilon

References
PMID 16678169, PMID 21173190, PMID 22409430, PMID 16460752, PMID 24549054, PMID 7772607, PMID 14702039, PMID 17974005